A KEGG organism pathway
Organism: Chelonoidis abingdonii (Abingdon island giant tortoise) (Eukaryotes > Animals > Reptiles > Testudines)
Projected from a reference pathway through KEGG orthologs, so not all of it need apply to this organism.

Reaction sequence 1:
1) beta-D-Glucose 6-phosphate <=> D-Glucono-1,5-lactone 6-phosphate. beta-D-Glucose 6-phosphate + NADP+ <=> D-Glucono-1,5-lactone 6-phosphate + NADPH + H+ (R02736, EC 1.1.1.363, 1.1.1.49). Catalysed by glucose-6-phosphate 1-dehydrogenase: G6PD (116823431). Alternatively: beta-D-Glucose 6-phosphate + NAD+ <=> D-Glucono-1,5-lactone 6-phosphate + NADH + H+ (R10907, EC 1.1.1.363). Catalysed by glucose-6-phosphate 1-dehydrogenase: G6PD.
2) D-Glucono-1,5-lactone 6-phosphate <=> 6-Phospho-D-gluconate. D-Glucono-1,5-lactone 6-phosphate + H2O <=> 6-Phospho-D-gluconate (R02035, EC 3.1.1.31). Catalysed by 6-phosphogluconolactonase: PGLS (116830534).
3) 6-Phospho-D-gluconate <=> D-Ribulose 5-phosphate. 6-Phospho-D-gluconate + NADP+ <=> D-Ribulose 5-phosphate + CO2 + NADPH + H+ (R01528, EC 1.1.1.44). Catalysed by 6-phosphogluconate dehydrogenase: PGD (116821969). Alternatively: 6-Phospho-D-gluconate + NAD+ <=> D-Ribulose 5-phosphate + CO2 + NADH + H+ (R10221, EC 1.1.1.343). Catalysed by 6-phosphogluconate dehydrogenase: PGD.
4) D-Ribulose 5-phosphate <=> D-Xylulose 5-phosphate (R01529, EC 5.1.3.1). Catalysed by ribulose-phosphate 3-epimerase: RPE (116816102).
5) From the product of step 3: D-Ribulose 5-phosphate <=> D-Ribose 5-phosphate. D-Ribose 5-phosphate <=> D-Ribulose 5-phosphate (R01056, EC 5.3.1.6). Catalysed by ribose 5-phosphate isomerase A: RPIA (116828695).
6) D-Ribose 5-phosphate + D-Xylulose 5-phosphate <=> Sedoheptulose 7-phosphate + D-Glyceraldehyde 3-phosphate. Sedoheptulose 7-phosphate + D-Glyceraldehyde 3-phosphate <=> D-Ribose 5-phosphate + D-Xylulose 5-phosphate (R01641, EC 2.2.1.1). Catalysed by transketolase: TKTL1 (116826301), TKT (116838733).
7) Sedoheptulose 7-phosphate + D-Glyceraldehyde 3-phosphate <=> D-Erythrose 4-phosphate + D-Fructose 6-phosphate (R08575, EC 2.2.1.2). Catalysed by transaldolase: TALDO1 (116838752).
8) D-Erythrose 4-phosphate + D-Xylulose 5-phosphate <=> D-Fructose 6-phosphate + D-Glyceraldehyde 3-phosphate. D-Fructose 6-phosphate + D-Glyceraldehyde 3-phosphate <=> D-Erythrose 4-phosphate + D-Xylulose 5-phosphate (R01067, EC 2.2.1.1). Catalysed by transketolase: TKTL1, TKT.
9) D-Fructose 6-phosphate <=> alpha-D-Glucose 6-phosphate. alpha-D-Glucose 6-phosphate <=> D-Fructose 6-phosphate (R13199, EC 5.3.1.9). Catalysed by glucose-6-phosphate isomerase: GPI (116816977).
10) alpha-D-Glucose 6-phosphate <=> beta-D-Glucose 6-phosphate (R02739, EC 5.3.1.9). Catalysed by glucose-6-phosphate isomerase: GPI.

Reaction sequence 2 (genes listed for only part of it):
1) CO2 + D-Ribulose 1,5-bisphosphate <=> 3-Phospho-D-glycerate. Reaction R00024. No gene is listed for this step.
2) 3-Phospho-D-glycerate <=> 3-Phospho-D-glyceroyl phosphate. ATP + 3-Phospho-D-glycerate <=> ADP + 3-Phospho-D-glyceroyl phosphate (R01512, EC 2.7.2.3). Catalysed by phosphoglycerate kinase: PGK1 (116817150).
3) 3-Phospho-D-glyceroyl phosphate <=> D-Glyceraldehyde 3-phosphate. D-Glyceraldehyde 3-phosphate + Orthophosphate + NAD+ <=> 3-Phospho-D-glyceroyl phosphate + NADH + H+ (R01061, EC 1.2.1.12). Catalysed by glyceraldehyde 3-phosphate dehydrogenase (phosphorylating): 116816504, GAPDH (116825748), 116826856.
4) D-Glyceraldehyde 3-phosphate <=> Glycerone phosphate (R01015, EC 5.3.1.1). Catalysed by triosephosphate isomerase (TIM): TPI1 (116837582).
5) D-Glyceraldehyde 3-phosphate + Glycerone phosphate <=> D-Fructose 1,6-bisphosphate. D-Fructose 1,6-bisphosphate <=> Glycerone phosphate + D-Glyceraldehyde 3-phosphate (R01068, EC 4.1.2.13). Catalysed by fructose-bisphosphate aldolase, class I: ALDOB (116818930), 116819368, ALDOA (116827845), ALDOC (116829727).
6) D-Fructose 1,6-bisphosphate <=> D-Fructose 6-phosphate. D-Fructose 1,6-bisphosphate + H2O <=> D-Fructose 6-phosphate + Orthophosphate (R00762, EC 3.1.3.11). Catalysed by fructose-1,6-bisphosphatase I: 116837917, 116837929.
7) D-Fructose 6-phosphate + D-Glyceraldehyde 3-phosphate <=> D-Erythrose 4-phosphate + D-Xylulose 5-phosphate. Reaction R01067 (TKTL1, TKT), as in step 8 of reaction sequence 1.
8) D-Erythrose 4-phosphate + Glycerone phosphate <=> Sedoheptulose 1,7-bisphosphate. Sedoheptulose 1,7-bisphosphate <=> Glycerone phosphate + D-Erythrose 4-phosphate (R01829, EC 4.1.2.13). Catalysed by fructose-bisphosphate aldolase, class I: ALDOB, 116819368, ALDOA, ALDOC.
9) From the product of step 7: D-Erythrose 4-phosphate + D-Fructose 6-phosphate <=> Sedoheptulose 7-phosphate + D-Glyceraldehyde 3-phosphate. Reaction R08575 (TALDO1), as in step 7 of reaction sequence 1.
10) From the product of step 8: Sedoheptulose 1,7-bisphosphate <=> Sedoheptulose 7-phosphate. Reaction R01845. No gene is listed for this step.
11) Sedoheptulose 7-phosphate + D-Glyceraldehyde 3-phosphate <=> D-Ribose 5-phosphate + D-Xylulose 5-phosphate. Reaction R01641 (TKTL1, TKT), as in step 6 of reaction sequence 1.
12) D-Ribose 5-phosphate <=> D-Ribulose 5-phosphate. Reaction R01056 (RPIA), as in step 5 of reaction sequence 1.
13) From the product of step 11: D-Xylulose 5-phosphate <=> D-Ribulose 5-phosphate. Reaction R01529 (RPE), as in step 4 of reaction sequence 1.
14) D-Ribulose 5-phosphate <=> D-Ribulose 1,5-bisphosphate. Reaction R01523. No gene is listed for this step.

Further reactions:
- Acetyl-CoA <=> Malonyl-CoA. ATP + Acetyl-CoA + HCO3- <=> ADP + Orthophosphate + Malonyl-CoA (R00742, EC 6.4.1.2). Catalysed by acetyl-CoA carboxylase / biotin carboxylase 2: ACACB (116839462); acetyl-CoA carboxylase / biotin carboxylase 1: ACACA (116824228).
- 3-Hydroxypropionyl-CoA <=> Propenoyl-CoA. 3-Hydroxypropionyl-CoA <=> Propenoyl-CoA + H2O (R03045, EC 4.2.1.17). Catalysed by enoyl-CoA hydratase: ECHS1 (116834398); enoyl-CoA hydratase / 3-hydroxyacyl-CoA dehydrogenase / 3,2-trans-enoyl-CoA isomerase: EHHADH (116815340); enoyl-CoA hydratase / long-chain 3-hydroxyacyl-CoA dehydrogenase: HADHA (116823900).
- Propanoyl-CoA <=> (S)-Methylmalonyl-CoA. ATP + Propanoyl-CoA + HCO3- <=> ADP + Orthophosphate + (S)-Methylmalonyl-CoA (R01859, EC 6.4.1.3). Catalysed by propionyl-CoA carboxylase alpha subunit: PCCA (116830439); propionyl-CoA carboxylase beta subunit: PCCB (116823882).
- (S)-Methylmalonyl-CoA <=> (R)-Methylmalonyl-CoA. (R)-Methylmalonyl-CoA <=> (S)-Methylmalonyl-CoA (R02765, EC 5.1.99.1). Catalysed by methylmalonyl-CoA/ethylmalonyl-CoA epimerase: MCEE (116822293).
- (R)-Methylmalonyl-CoA <=> Succinyl-CoA (R00833, EC 5.4.99.2). Catalysed by methylmalonyl-CoA mutase: MMUT (116837550).
- Succinate <=> Fumarate. Quinone + Succinate <=> Hydroquinone + Fumarate (R02164, EC 1.3.5.1). Catalysed by succinate dehydrogenase (ubiquinone) flavoprotein subunit: SDHA (116816368); succinate dehydrogenase (ubiquinone) iron-sulfur subunit: SDHB (116829002); succinate dehydrogenase (ubiquinone) cytochrome b560 subunit: SDHC (116816135); succinate dehydrogenase (ubiquinone) membrane anchor subunit: SDHD (116829291).
- Fumarate <=> (S)-Malate. (S)-Malate <=> Fumarate + H2O (R01082, EC 4.2.1.2). Catalysed by fumarate hydratase, class II: FH (116816370).
- Crotonoyl-CoA <=> (S)-3-Hydroxybutanoyl-CoA. (S)-3-Hydroxybutanoyl-CoA <=> Crotonoyl-CoA + H2O (R03026, EC 4.2.1.17). Catalysed by enoyl-CoA hydratase: ECHS1; enoyl-CoA hydratase / 3-hydroxyacyl-CoA dehydrogenase / 3,2-trans-enoyl-CoA isomerase: EHHADH; enoyl-CoA hydratase / long-chain 3-hydroxyacyl-CoA dehydrogenase: HADHA.
- (S)-3-Hydroxybutanoyl-CoA <=> Acetoacetyl-CoA. (S)-3-Hydroxybutanoyl-CoA + NAD+ <=> Acetoacetyl-CoA + NADH + H+ (R01975, EC 1.1.1.35). Catalysed by 3-hydroxyacyl-CoA dehydrogenase: HADH (116837672); enoyl-CoA hydratase / 3-hydroxyacyl-CoA dehydrogenase / 3,2-trans-enoyl-CoA isomerase: EHHADH.
- Acetoacetyl-CoA <=> Acetyl-CoA. 2 Acetyl-CoA <=> CoA + Acetoacetyl-CoA (R00238, EC 2.3.1.9). Catalysed by acetyl-CoA C-acetyltransferase: ACAT2 (116820290), ACAT1 (116830985).
- Pyruvate <=> Oxaloacetate. ATP + Pyruvate + HCO3- <=> ADP + Orthophosphate + Oxaloacetate (R00344, EC 6.4.1.1). Catalysed by pyruvate carboxylase: PC (116838818).
- Oxaloacetate <=> (S)-Malate. (S)-Malate + NAD+ <=> Oxaloacetate + NADH + H+ (R00342, EC 1.1.1.37). Catalysed by malate dehydrogenase: MDH1 (116815166); malate dehydrogenase: MDH2 (116830246).
- 2-Oxoglutarate <=> Isocitrate. Isocitrate + NADP+ <=> 2-Oxoglutarate + CO2 + NADPH + H+ (R00267, EC 1.1.1.42). Catalysed by isocitrate dehydrogenase: IDH1 (116816077), IDH2 (116833031).
- Isocitrate <=> cis-Aconitate. Isocitrate <=> cis-Aconitate + H2O (R01900, EC 4.2.1.3). Catalysed by aconitate hydratase: ACO2 (116828855), ACO1 (116828924).
- cis-Aconitate <=> Citrate. Citrate <=> cis-Aconitate + H2O (R01325, EC 4.2.1.3). Catalysed by aconitate hydratase: ACO2, ACO1.
- Citrate <=> Acetyl-CoA. ATP + Citrate + CoA <=> ADP + Orthophosphate + Acetyl-CoA + Oxaloacetate (R00352, EC 2.3.3.8). Catalysed by ATP citrate (pro-S)-lyase: ACLY (116829910).
- (2S)-Ethylmalonyl-CoA <=> (2R)-Ethylmalonyl-CoA (R09979, EC 5.1.99.1). Catalysed by methylmalonyl-CoA/ethylmalonyl-CoA epimerase: MCEE.
- Oxaloacetate + Acetyl-CoA <=> Citrate. Citrate + CoA <=> Acetyl-CoA + H2O + Oxaloacetate (R00351, EC 2.3.3.1). Catalysed by citrate synthase: CS (116827733).
- Isocitrate <=> Oxalosuccinate. Isocitrate + NADP+ <=> Oxalosuccinate + NADPH + H+ (R01899, EC 1.1.1.42). Catalysed by isocitrate dehydrogenase: IDH1, IDH2.
- Oxalosuccinate <=> 2-Oxoglutarate. Oxalosuccinate <=> 2-Oxoglutarate + CO2 (R00268, EC 1.1.1.42). Catalysed by isocitrate dehydrogenase: IDH1, IDH2.
- 2-Oxoglutarate <=> L-Glutamate. L-Glutamate + NADP+ + H2O <=> 2-Oxoglutarate + Ammonia + NADPH + H+ (R00248, EC 1.4.1.3). Catalysed by glutamate dehydrogenase (NAD(P)+): GLUD1 (116825008), 116830127.
- Glutaryl-CoA <=> Crotonoyl-CoA. Glutaryl-CoA + Electron-transferring flavoprotein <=> Crotonoyl-CoA + Reduced electron-transferring flavoprotein + CO2 (R02488, EC 1.3.8.6). Catalysed by glutaryl-CoA dehydrogenase: GCDH (116830381).
- L-2-Aminoadipate <=> 2-Oxoadipate. L-2-Aminoadipate + 2-Oxoglutarate <=> 2-Oxoadipate + L-Glutamate (R01939, EC 2.6.1.39). Catalysed by kynurenine/2-aminoadipate aminotransferase: 116838450.
- Glycine <=> L-Serine. 5,10-Methylenetetrahydrofolate + Glycine + H2O <=> Tetrahydrofolate + L-Serine (R00945, EC 2.1.2.1). Catalysed by glycine hydroxymethyltransferase: SHMT1 (116814784), SHMT2 (116827710).
- L-Serine <=> Hydroxypyruvate. L-Serine + Glyoxylate <=> Hydroxypyruvate + Glycine (R00588, EC 2.6.1.45). Catalysed by alanine-glyoxylate transaminase / serine-glyoxylate transaminase / serine-pyruvate transaminase: AGXT (116817093).
- Hydroxypyruvate <=> D-Glycerate. D-Glycerate + NAD+ <=> Hydroxypyruvate + NADH + H+ (R01388, EC 1.1.1.81). Catalysed by glyoxylate/hydroxypyruvate reductase: 116823820, 116823861.
- D-Glycerate <=> 2-Phospho-D-glycerate. D-Glycerate + ATP <=> 2-Phospho-D-glycerate + ADP (R08572, EC 2.7.1.165). Catalysed by glycerate 2-kinase: GLYCTK (116826335).
- 2-Phospho-D-glycerate <=> Phosphoenolpyruvate. 2-Phospho-D-glycerate <=> Phosphoenolpyruvate + H2O (R00658, EC 4.2.1.11). Catalysed by enolase 1/2/3: 116814966, ENO2 (116821048), ENO1 (116821952).
- 5-Carboxy-2-pentenoyl-CoA <=> (3S)-3-Hydroxyadipyl-CoA. 5-Carboxy-2-pentenoyl-CoA + H2O <=> (3S)-3-Hydroxyadipyl-CoA (R06942, EC 4.2.1.17). Catalysed by enoyl-CoA hydratase: ECHS1; enoyl-CoA hydratase / 3-hydroxyacyl-CoA dehydrogenase / 3,2-trans-enoyl-CoA isomerase: EHHADH; enoyl-CoA hydratase / long-chain 3-hydroxyacyl-CoA dehydrogenase: HADHA.
- (3S)-3-Hydroxyadipyl-CoA <=> 3-Oxoadipyl-CoA. (3S)-3-Hydroxyadipyl-CoA + NAD+ <=> 3-Oxoadipyl-CoA + NADH + H+ (R06941, EC 1.1.1.35). Catalysed by 3-hydroxyacyl-CoA dehydrogenase: HADH; enoyl-CoA hydratase / 3-hydroxyacyl-CoA dehydrogenase / 3,2-trans-enoyl-CoA isomerase: EHHADH.
- Oxaloacetate <=> L-Aspartate. L-Aspartate + 2-Oxoglutarate <=> Oxaloacetate + L-Glutamate (R00355, EC 2.6.1.1). Catalysed by aspartate aminotransferase, cytoplasmic: GOT1 (116815624), GOT1L1 (116828575); aspartate aminotransferase, mitochondrial: GOT2 (116826985).
- Pyruvate <=> L-Alanine. L-Alanine + 2-Oxoglutarate <=> Pyruvate + L-Glutamate (R00258, EC 2.6.1.2). Catalysed by alanine transaminase: GPT2 (116823497), GPT (116825858).
- Acetate <=> Acetyl-CoA. ATP + Acetate + CoA <=> AMP + Diphosphate + Acetyl-CoA (R00235, EC 6.2.1.1). Catalysed by acetyl-CoA synthetase: ACSS1 (116819101), ACSS2 (116830073), 116837466.
- Formate + Tetrahydrofolate <=> 10-Formyltetrahydrofolate. Tetrahydrofolate + Formate + ATP <=> ADP + Orthophosphate + 10-Formyltetrahydrofolate (R00943, EC 6.3.4.3). Catalysed by methylenetetrahydrofolate dehydrogenase (NADP+) / methenyltetrahydrofolate cyclohydrolase / formyltetrahydrofolate synthetase: MTHFD1 (116821306).
- 10-Formyltetrahydrofolate <=> 5,10-Methenyltetrahydrofolate. 5,10-Methenyltetrahydrofolate + H2O <=> 10-Formyltetrahydrofolate + H+ (R01655, EC 3.5.4.9). Catalysed by methylenetetrahydrofolate dehydrogenase (NADP+) / methenyltetrahydrofolate cyclohydrolase / formyltetrahydrofolate synthetase: MTHFD1.
- 5,10-Methenyltetrahydrofolate <=> 5,10-Methylenetetrahydrofolate. 5,10-Methylenetetrahydrofolate + NADP+ <=> 5,10-Methenyltetrahydrofolate + NADPH (R01220, EC 1.5.1.5). Catalysed by methylenetetrahydrofolate dehydrogenase (NADP+) / methenyltetrahydrofolate cyclohydrolase / formyltetrahydrofolate synthetase: MTHFD1.
- (2R)-3-Sulfolactate <=> 3-Sulfopyruvate. (2R)-3-Sulfolactate + NAD+ <=> 3-Sulfopyruvate + NADH + H+ (R07136, EC 1.1.1.37). Catalysed by malate dehydrogenase: MDH1; malate dehydrogenase: MDH2.
- 3-Oxopropanoate <=> Acetyl-CoA. 3-Oxopropanoate + CoA + NAD+ <=> Acetyl-CoA + CO2 + NADH + H+ (R00705, EC 1.2.1.18, 1.2.1.27). Catalysed by malonate-semialdehyde dehydrogenase (acetylating) / methylmalonate-semialdehyde dehydrogenase: ALDH6A1 (116837501).
- 3-Oxopropanoate <=> Acetyl-CoA. 3-Oxopropanoate + CoA + NADP+ <=> Acetyl-CoA + CO2 + NADPH + H+ (R00706, EC 1.2.1.18). Catalysed by malonate-semialdehyde dehydrogenase (acetylating) / methylmalonate-semialdehyde dehydrogenase: ALDH6A1.
- Glycerone <=> Glycerone phosphate. ATP + Glycerone <=> ADP + Glycerone phosphate (R01011, EC 2.7.1.29). Catalysed by triose/dihydroxyacetone kinase / FAD-AMP lyase (cyclizing): TKFC (116822488).
- D-Fructose 6-phosphate <=> D-Fructose 1,6-bisphosphate. ATP + D-Fructose 6-phosphate <=> ADP + D-Fructose 1,6-bisphosphate (R00756, EC 2.7.1.11). Catalysed by 6-phosphofructokinase 1: PFKP (116816236), PFKL (116820169), PFKM (116828486).
- (S)-Malate <=> Pyruvate + CO2. (S)-Malate + NADP+ <=> Pyruvate + CO2 + NADPH + H+ (R00216, EC 1.1.1.40). Catalysed by malate dehydrogenase (oxaloacetate-decarboxylating)(NADP+): ME3 (116815565), ME1 (116839841).
- Sulfate <=> Adenylyl sulfate. ATP + Sulfate <=> Diphosphate + Adenylyl sulfate (R00529, EC 2.7.7.4). Catalysed by 3'-phosphoadenosine 5'-phosphosulfate synthase: PAPSS2 (116819001), PAPSS1 (116837667).
- Adenylyl sulfate <=> 3'-Phosphoadenylyl sulfate. ATP + Adenylyl sulfate <=> ADP + 3'-Phosphoadenylyl sulfate (R00509, EC 2.7.1.25). Catalysed by 3'-phosphoadenosine 5'-phosphosulfate synthase: PAPSS2, PAPSS1.
- Acetaldehyde <=> Acetate. Acetaldehyde + NAD+ + H2O <=> Acetate + NADH + H+ (R00710, EC 1.2.1.3). Catalysed by aldehyde dehydrogenase (NAD+): ALDH3A2 (116827924), ALDH2 (116836705), ALDH16A1 (116840049); aldehyde dehydrogenase family 9 member A1: ALDH9A1 (116839902); aldehyde dehydrogenase family 7 member A1: ALDH7A1 (116835602).
- Acetaldehyde <=> Acetate. Acetaldehyde + NADP+ + H2O <=> Acetate + NADPH + H+ (R00711, EC 1.2.1.5). Catalysed by aldehyde dehydrogenase (NAD(P)+): ALDH3B1 (116822170).
- Ethylene oxide <=> Ethylene glycol. Ethylene oxide + H2O <=> Ethylene glycol (R05842, EC 3.3.2.10). Catalysed by soluble epoxide hydrolase / lipid-phosphate phosphatase: 116830887, 116837371.
- Glycolate <=> Glyoxylate. Glycolate + NADP+ <=> Glyoxylate + NADPH + H+ (R00465, EC 1.1.1.79). Catalysed by glyoxylate/hydroxypyruvate reductase: 116823820, 116823861.
- Glycolate <=> Glyoxylate. Glycolate + Oxygen <=> Glyoxylate + Hydrogen peroxide (R00475, EC 1.1.3.15). Catalysed by (S)-2-hydroxy-acid oxidase: HAO2 (116817819), HAO1 (116824792).
- Succinate <=> Succinyl-CoA. ITP + Succinate + CoA <=> IDP + Orthophosphate + Succinyl-CoA (R00727, EC 6.2.1.4). Catalysed by succinyl-CoA synthetase alpha subunit: SUCLG1 (116821778); succinyl-CoA synthetase beta subunit: SUCLG2 (116822129), SUCLA2 (116829359).
- Fumarate + Acetoacetate <=> 4-Fumarylacetoacetate. Acetoacetate + Fumarate <=> 4-Fumarylacetoacetate + H2O (R01364, EC 3.7.1.2). Catalysed by fumarylacetoacetase: FAH (116819851).
- Pyruvate <=> Phosphoenolpyruvate. ATP + Pyruvate <=> ADP + Phosphoenolpyruvate (R00200, EC 2.7.1.40). Catalysed by pyruvate kinase: PKM (116818401), 116819447.
- Pyruvate <=> Acetyl-CoA. Pyruvate + CoA + NAD+ <=> Acetyl-CoA + CO2 + NADH + H+ (R00209, EC 1.2.1.104). Catalysed by pyruvate dehydrogenase E1 component subunit alpha: PDHA1 (116823443); pyruvate dehydrogenase E1 component subunit beta: PDHB (116825648); dihydrolipoyl dehydrogenase: DLD (116838649); pyruvate dehydrogenase E2 component (dihydrolipoyllysine-residue acetyltransferase): DLAT (116829287).
- Succinate semialdehyde <=> Succinate. Succinate semialdehyde + NAD+ + H2O <=> Succinate + NADH + H+ (R00713, EC 1.2.1.24). Catalysed by succinate-semialdehyde dehydrogenase: ALDH5A1 (116836113).
- Oxaloacetate <=> Phosphoenolpyruvate. GTP + Oxaloacetate <=> GDP + Phosphoenolpyruvate + CO2 (R00431, EC 4.1.1.32). Catalysed by phosphoenolpyruvate carboxykinase (GTP): PCK1 (116826087), PCK2 (116839052).
- Oxaloacetate <=> Phosphoenolpyruvate. ITP + Oxaloacetate <=> IDP + Phosphoenolpyruvate + CO2 (R00726, EC 4.1.1.32). Catalysed by phosphoenolpyruvate carboxykinase (GTP): PCK1, PCK2.
- L-Glutamate <=> 2-Oxoglutarate. L-Glutamate + NAD+ + H2O <=> 2-Oxoglutarate + Ammonia + NADH + H+ (R00243, EC 1.4.1.3). Catalysed by glutamate dehydrogenase (NAD(P)+): GLUD1, 116830127.
- 2-Oxoglutarate <=> Succinyl-CoA. 2-Oxoglutarate + CoA + NAD+ <=> Succinyl-CoA + CO2 + NADH + H+ (R08549, EC 1.2.1.105). Catalysed by 2-oxoglutarate dehydrogenase E1 component: OGDH (116821377), OGDHL (116839070); dihydrolipoyl dehydrogenase: DLD; 2-oxoglutarate dehydrogenase E2 component (dihydrolipoamide succinyltransferase): DLST (116837476).
- L-Glutamate <=> 4-Aminobutanoate. L-Glutamate <=> 4-Aminobutanoate + CO2 (R00261, EC 4.1.1.15). Catalysed by glutamate decarboxylase: GAD1 (116819365), 116820036, GAD2 (116828170).
- 4-Aminobutanoate <=> Succinate semialdehyde. 4-Aminobutanoate + 2-Oxoglutarate <=> Succinate semialdehyde + L-Glutamate (R01648, EC 2.6.1.19). Catalysed by 4-aminobutyrate aminotransferase / (S)-3-amino-2-methylpropionate transaminase: ABAT (116818284).
- L-Glutamate <=> L-Glutamyl-tRNA(Glu). tRNA(Glu) + L-Glutamate + ATP <=> L-Glutamyl-tRNA(Glu) + Diphosphate + AMP (R05578, EC 6.1.1.17). Catalysed by glutamyl-tRNA synthetase: EARS2 (116816765); bifunctional glutamyl/prolyl-tRNA synthetase: EPRS1 (116837088).
- 5-Aminolevulinate <=> Porphobilinogen. 2 5-Aminolevulinate <=> Porphobilinogen + 2 H2O (R00036, EC 4.2.1.24). Catalysed by porphobilinogen synthase: ALAD (116820786).
- Porphobilinogen <=> Hydroxymethylbilane. 4 Porphobilinogen + H2O <=> Hydroxymethylbilane + 4 Ammonia (R00084, EC 2.5.1.61). Catalysed by hydroxymethylbilane synthase: HMBS (116822332).
- Hydroxymethylbilane <=> Uroporphyrinogen III. Hydroxymethylbilane <=> Uroporphyrinogen III + H2O (R03165, EC 4.2.1.75). Catalysed by uroporphyrinogen-III synthase: UROS (116828674).
- Isocitrate <=> 2-Oxoglutarate. Isocitrate + NAD+ <=> 2-Oxoglutarate + CO2 + NADH + H+ (R00709, EC 1.1.1.41). Catalysed by isocitrate dehydrogenase (NAD+): IDH3A (116815064), IDH3B (116829273).
- 3-Phospho-D-glycerate <=> 3-Phosphonooxypyruvate. 3-Phospho-D-glycerate + NAD+ <=> 3-Phosphonooxypyruvate + NADH + H+ (R01513, EC 1.1.1.95). Catalysed by D-3-phosphoglycerate dehydrogenase / 2-oxoglutarate reductase: PHGDH (116823631).
- D-Ribose 5-phosphate <=> 5-Phospho-alpha-D-ribose 1-diphosphate. ATP + D-Ribose 5-phosphate <=> AMP + 5-Phospho-alpha-D-ribose 1-diphosphate (R01049, EC 2.7.6.1). Catalysed by ribose-phosphate pyrophosphokinase: PRPS1 (116819986), PRPS2 (116825973).
- L-Pipecolate <=> (S)-2,3,4,5-Tetrahydropyridine-2-carboxylate. L-Pipecolate + Oxygen <=> (S)-2,3,4,5-Tetrahydropyridine-2-carboxylate + Hydrogen peroxide (R02204, EC 1.5.3.7). Catalysed by sarcosine oxidase / L-pipecolate oxidase: PIPOX (116829718).
- L-2-Aminoadipate 6-semialdehyde <=> L-2-Aminoadipate. L-2-Aminoadipate 6-semialdehyde + NAD+ + H2O <=> L-2-Aminoadipate + NADH + H+ (R03102, EC 1.2.1.31). Catalysed by aldehyde dehydrogenase family 7 member A1: ALDH7A1.
- L-2-Aminoadipate 6-semialdehyde <=> L-2-Aminoadipate. L-2-Aminoadipate 6-semialdehyde + NADP+ + H2O <=> L-2-Aminoadipate + NADPH + H+ (R03103, EC 1.2.1.31). Catalysed by aldehyde dehydrogenase family 7 member A1: ALDH7A1.
- L-Serine <=> 5,10-Methylenetetrahydromethanopterin. L-Serine + 5,6,7,8-Tetrahydromethanopterin <=> 5,10-Methylenetetrahydromethanopterin + Glycine + H2O (R09099, EC 2.1.2.1). Catalysed by glycine hydroxymethyltransferase: SHMT1, SHMT2.
- 2-Phospho-D-glycerate <=> 3-Phospho-D-glycerate (R01518, EC 5.4.2.11). Catalysed by 2,3-bisphosphoglycerate-dependent phosphoglycerate mutase: PGAM2 (116821382), PGAM1 (116825485); bisphosphoglycerate/phosphoglycerate mutase: BPGM (116835612).
- alpha-D-Glucose 6-phosphate <=> beta-D-Fructose 6-phosphate (R02740, EC 5.3.1.9). Catalysed by glucose-6-phosphate isomerase: GPI.
- Homogentisate <=> 4-Maleylacetoacetate. Homogentisate + Oxygen <=> 4-Maleylacetoacetate (R02519, EC 1.13.11.5). Catalysed by homogentisate 1,2-dioxygenase: HGD (116827977).
- 4-Maleylacetoacetate <=> 4-Fumarylacetoacetate (R03181, EC 5.2.1.2). Catalysed by maleylacetoacetate isomerase: GSTZ1 (116837471).
- 3-Fumarylpyruvate <=> Fumarate + Pyruvate. 3-Fumarylpyruvate + H2O <=> Fumarate + Pyruvate (R01085, EC 3.7.1.5). Catalysed by acylpyruvate hydrolase: FAHD1 (116814825).
- Gentisate aldehyde <=> 2,5-Dihydroxybenzoate. 2,5-Dihydroxybenzoate + Hydrogen peroxide <=> Gentisate aldehyde + Oxygen + H2O (R02657, EC 1.2.3.1). Catalysed by aldehyde oxidase: 116836083, 116836084.
- S-(Hydroxymethyl)glutathione <=> S-Formylglutathione. S-(Hydroxymethyl)glutathione + NAD+ <=> S-Formylglutathione + NADH + H+ (R06983, EC 1.1.1.284). Catalysed by S-(hydroxymethyl)glutathione dehydrogenase / alcohol dehydrogenase: 116815019.
- S-Formylglutathione <=> Formate. S-Formylglutathione + H2O <=> Formate + Glutathione (R00527, EC 3.1.2.12). Catalysed by S-formylglutathione hydrolase: ESD (116814989).
- 5-Methyltetrahydrofolate <=> 5,10-Methylenetetrahydrofolate. 5-Methyltetrahydrofolate + NADP+ <=> 5,10-Methylenetetrahydrofolate + NADPH + H+ (R01224, EC 1.5.1.53). Catalysed by methylenetetrahydrofolate reductase (NADPH): MTHFR (116821910).
- D-Gluconic acid <=> 6-Phospho-D-gluconate. ATP + D-Gluconic acid <=> ADP + 6-Phospho-D-gluconate (R01737, EC 2.7.1.12). Catalysed by gluconokinase: IDNK (116828017).
- Xanthine <=> Urate. Xanthine + NAD+ + H2O <=> Urate + NADH + H+ (R02103, EC 1.17.1.4). Catalysed by xanthine dehydrogenase/oxidase: XDH (116835408).
- Urate <=> 5-Hydroxyisourate. Urate + Oxygen + H2O <=> 5-Hydroxyisourate + Hydrogen peroxide (R02106, EC 1.7.3.3). Catalysed by urate oxidase: 116835757, 116835765.
- 5-Hydroxyisourate <=> 5-Hydroxy-2-oxo-4-ureido-2,5-dihydro-1H-imidazole-5-carboxylate. 5-Hydroxyisourate + H2O <=> 5-Hydroxy-2-oxo-4-ureido-2,5-dihydro-1H-imidazole-5-carboxylate (R06601, EC 3.5.2.17). Catalysed by 5-hydroxyisourate hydrolase: 116819572.
- (S)-Allantoin <=> Allantoate. (S)-Allantoin + H2O <=> Allantoate (R02425, EC 3.5.2.5). Catalysed by allantoinase: 116817086.
- Allantoate <=> (S)-Ureidoglycolate + Urea. Allantoate + H2O <=> (S)-Ureidoglycolate + Urea (R02422, EC 3.5.3.4). Catalysed by allantoicase: ALLC (116831237).
- Ammonia <=> L-Glutamine. ATP + L-Glutamate + Ammonia <=> ADP + Orthophosphate + L-Glutamine (R00253, EC 6.3.1.2). Catalysed by glutamine synthetase: 116816180, GLUL (116818485).
- 1,3,7-Trimethyluric acid <=> 3,6,8-Trimethylallantoin. 1,3,7-Trimethyluric acid + Oxygen + 2 H2O <=> 3,6,8-Trimethylallantoin + CO2 + Hydrogen peroxide (R07981, EC 1.7.3.3). Catalysed by urate oxidase: 116835757, 116835765.
- 3'-Phosphoadenylyl sulfate <=> Adenylyl sulfate. 3'-Phosphoadenylyl sulfate + H2O <=> Adenylyl sulfate + Orthophosphate (R00508, EC 3.1.3.7). Catalysed by 3'(2'), 5'-bisphosphate nucleotidase: BPNT1 (116837113); Golgi-resident PAP phosphatase: BPNT2 (116834642).
- Sulfite <=> Sulfate. Sulfite + Oxygen + H2O <=> Sulfate + Hydrogen peroxide (R00533, EC 1.8.3.1). Catalysed by sulfite oxidase: SUOX (116827751).
- Hydrogen sulfide <=> S-Sulfanylglutathione. Hydrogen sulfide + Glutathione + Quinone <=> S-Sulfanylglutathione + Hydroquinone (R11929, EC 1.8.5.8). Catalysed by eukaryotic sulfide quinone oxidoreductase: SQOR (116830917).
- S-Sulfanylglutathione <=> Sulfite. S-Sulfanylglutathione + Oxygen + H2O <=> Glutathione + Sulfite (R08678, EC 1.13.11.18). Catalysed by sulfur dioxygenase: 116834939.
- Methanethiol <=> Hydrogen sulfide. Methanethiol + Oxygen + H2O <=> Hydrogen sulfide + Formaldehyde + Hydrogen peroxide (R01851, EC 1.8.3.4). Catalysed by methanethiol oxidase: SELENBP1 (116817651).
- Thiosulfate <=> Sulfite. Thiosulfate + Cyanide ion <=> Sulfite + Thiocyanate (R01931, EC 2.8.1.1). Catalysed by thiosulfate/3-mercaptopyruvate sulfurtransferase: MPST (116824123), TST (116824124).
- Carbamoyl phosphate <=> Ammonia + CO2. 2 ATP + Ammonia + CO2 + H2O <=> 2 ADP + Orthophosphate + Carbamoyl phosphate (R00149, EC 6.3.4.16). Catalysed by carbamoyl-phosphate synthase (ammonia): CPS1 (116816082).
- D-Glucose 1-phosphate <=> UDP-glucose. UTP + D-Glucose 1-phosphate <=> Diphosphate + UDP-glucose (R00289, EC 2.7.7.9). Catalysed by UTP--glucose-1-phosphate uridylyltransferase: UGP2 (116815177).
- UDP-glucose <=> UDP-glucuronate. UDP-glucose + H2O + 2 NAD+ <=> UDP-glucuronate + 2 NADH + 2 H+ (R00286, EC 1.1.1.22). Catalysed by UDPglucose 6-dehydrogenase: UGDH (116831040).
- O-Phospho-L-serine <=> L-Serine. O-Phospho-L-serine + H2O <=> L-Serine + Orthophosphate (R00582, EC 3.1.3.3). Catalysed by phosphoserine phosphatase: PSPH (116821329).
- Ethanol <=> Acetaldehyde. Ethanol + NADP+ <=> Acetaldehyde + NADPH + H+ (R00746, EC 1.1.1.2). Catalysed by alcohol dehydrogenase (NADP+): AKR1A1 (116838968).
- Ethanol <=> Acetaldehyde. Ethanol + NAD+ <=> Acetaldehyde + NADH + H+ (R00754, EC 1.1.1.1). Catalysed by S-(hydroxymethyl)glutathione dehydrogenase / alcohol dehydrogenase: 116815019.
- D-Fructose <=> D-Fructose 1-phosphate. ATP + D-Fructose <=> ADP + D-Fructose 1-phosphate (R00866, EC 2.7.1.3). Catalysed by ketohexokinase: KHK (116824659).
- D-Fructose 1-phosphate <=> Glycerone phosphate. D-Fructose 1-phosphate <=> Glycerone phosphate + D-Glyceraldehyde (R02568, EC 4.1.2.13). Catalysed by fructose-bisphosphate aldolase, class I: ALDOB, 116819368, ALDOA, ALDOC.
- alpha-D-Glucose <=> beta-D-Glucose (R01602, EC 5.1.3.3). Catalysed by aldose 1-epimerase: GALM (116824134).
- D-Glucono-1,5-lactone <=> D-Gluconic acid. D-Glucono-1,5-lactone + H2O <=> D-Gluconic acid (R01519, EC 3.1.1.17). Catalysed by gluconolactonase: 116830154, 116830155.
- beta-D-Glucose <=> beta-D-Glucose 6-phosphate. ATP + beta-D-Glucose <=> ADP + beta-D-Glucose 6-phosphate (R01600, EC 2.7.1.1, 2.7.1.2). Catalysed by hexokinase: HK2 (116819513), HK3 (116823165), 116823553, HK1 (116833602), HKDC1 (116833603); glucokinase: GCK (116815260).
- beta-D-Glucose <=> beta-D-Glucose 6-phosphate. beta-D-Glucose + ADP <=> beta-D-Glucose 6-phosphate + AMP (R09086, EC 2.7.1.147). Catalysed by ADP-dependent glucokinase: ADPGK (116839428).
- alpha-D-Glucose <=> alpha-D-Glucose 6-phosphate. ATP + alpha-D-Glucose <=> ADP + alpha-D-Glucose 6-phosphate (R01786, EC 2.7.1.1, 2.7.1.2). Catalysed by hexokinase: HK2, HK3, 116823553, HK1, HKDC1; glucokinase: GCK.
- alpha-D-Glucose <=> alpha-D-Glucose 6-phosphate. alpha-D-Glucose + ADP <=> alpha-D-Glucose 6-phosphate + AMP (R09085, EC 2.7.1.147). Catalysed by ADP-dependent glucokinase: ADPGK.
- D-Glucose 1-phosphate <=> alpha-D-Glucose 6-phosphate (R00959, EC 5.4.2.2). Catalysed by phosphoglucomutase: PGM1 (116833781); phosphoglucomutase / phosphopentomutase: PGM2 (116835500).
- Butanoyl-CoA <=> Crotonoyl-CoA. Butanoyl-CoA + FAD <=> FADH2 + Crotonoyl-CoA (R01175, EC 1.3.8.1). Catalysed by butyryl-CoA dehydrogenase: ACADS (116820927).
- Benzoyl phosphate <=> Benzoate. Benzoyl phosphate + H2O <=> Benzoate + Orthophosphate (R01421, EC 3.6.1.7). Catalysed by acylphosphatase: ACYP2 (116823294), 116835684, ACYP1 (116837491).
- Pyridoxal <=> 4-Pyridoxate. Pyridoxal + Oxygen + H2O <=> 4-Pyridoxate + Hydrogen peroxide (R01709, EC 1.2.3.1). Catalysed by aldehyde oxidase: 116836083, 116836084.
- Pyridoxamine <=> Pyridoxal. Pyridoxamine + H2O + Oxygen <=> Pyridoxal + Ammonia + Hydrogen peroxide (R01710, EC 1.4.3.5). Catalysed by pyridoxamine 5'-phosphate oxidase: PNPO (116831426).
- Pyridoxine <=> Pyridoxal. Pyridoxine + Oxygen <=> Pyridoxal + Hydrogen peroxide (R01711, EC 1.4.3.5). Catalysed by pyridoxamine 5'-phosphate oxidase: PNPO.
- L-Threonine <=> Glycine. L-Threonine <=> Glycine + Acetaldehyde (R00751, EC 4.1.2.48). Catalysed by threonine aldolase: 116835891.
- (S)-Lactate <=> Pyruvate. (S)-Lactate + NAD+ <=> Pyruvate + NADH + H+ (R00703, EC 1.1.1.27). Catalysed by L-lactate dehydrogenase: 116816360, LDHB (116835472).
- epsilon-Caprolactone <=> 6-Hydroxyhexanoic acid. epsilon-Caprolactone + H2O <=> 6-Hydroxyhexanoic acid (R03751, EC 3.1.1.17). Catalysed by gluconolactonase: 116830154, 116830155.
- 6-Hydroxyhexanoic acid <=> Adipate semialdehyde. 6-Hydroxyhexanoic acid + NADP+ <=> Adipate semialdehyde + NADPH + H+ (R05231, EC 1.1.1.2). Catalysed by alcohol dehydrogenase (NADP+): AKR1A1.
- 3-Hydroxy-3-(4-methylpent-3-en-1-yl)glutaryl-CoA <=> 7-Methyl-3-oxo-6-octenoyl-CoA. 3-Hydroxy-3-(4-methylpent-3-en-1-yl)glutaryl-CoA <=> 7-Methyl-3-oxo-6-octenoyl-CoA + Acetate (R08090, EC 4.1.3.4). Catalysed by hydroxymethylglutaryl-CoA lyase: HMGCLL1 (116819412), HMGCL (116830218).
- 3-Hydroxy-5-methylhex-4-enoyl-CoA <=> 5-Methyl-3-oxo-4-hexenoyl-CoA. 3-Hydroxy-5-methylhex-4-enoyl-CoA + NAD+ <=> 5-Methyl-3-oxo-4-hexenoyl-CoA + NADH + H+ (R08094, EC 1.1.1.35). Catalysed by 3-hydroxyacyl-CoA dehydrogenase: HADH.
- O-Phospho-L-serine <=> 3-Phosphonooxypyruvate. O-Phospho-L-serine + 2-Oxoglutarate <=> 3-Phosphonooxypyruvate + L-Glutamate (R04173, EC 2.6.1.52). Catalysed by phosphoserine aminotransferase: PSAT1 (116830807).
- Protoanemonin <=> cis-Acetylacrylate. Protoanemonin + H2O <=> cis-Acetylacrylate (R05510, EC 3.1.1.45). Catalysed by carboxymethylenebutenolidase: 116834339.
- cis-4-Carboxymethylenebut-2-en-4-olide <=> 2-Maleylacetate. cis-4-Carboxymethylenebut-2-en-4-olide + H2O <=> 2-Maleylacetate (R03893, EC 3.1.1.45). Catalysed by carboxymethylenebutenolidase: 116834339.
- Chloroacetaldehyde <=> Chloroacetic acid. Chloroacetaldehyde + NAD+ + H2O <=> Chloroacetic acid + NADH + H+ (R05286, EC 1.2.1.3). Catalysed by aldehyde dehydrogenase (NAD+): ALDH3A2, ALDH2, ALDH16A1.
- trans-3-Chloro-2-propene-1-ol <=> trans-3-Chloroallyl aldehyde. trans-3-Chloro-2-propene-1-ol + NAD+ <=> trans-3-Chloroallyl aldehyde + NADH + H+ (R05233, EC 1.1.1.1). Catalysed by S-(hydroxymethyl)glutathione dehydrogenase / alcohol dehydrogenase: 116815019.
- trans-3-Chloroallyl aldehyde <=> trans-3-Chloroacrylic acid. trans-3-Chloroallyl aldehyde + H2O <=> trans-3-Chloroacrylic acid + 2 H+ (R05237, EC 1.2.1.3). Catalysed by aldehyde dehydrogenase (NAD+): ALDH3A2, ALDH2, ALDH16A1.
- cis-3-Chloro-2-propene-1-ol <=> cis-3-Chloroallyl aldehyde. cis-3-Chloro-2-propene-1-ol + NAD+ <=> cis-3-Chloroallyl aldehyde + NADH + H+ (R05234, EC 1.1.1.1). Catalysed by S-(hydroxymethyl)glutathione dehydrogenase / alcohol dehydrogenase: 116815019.
- cis-3-Chloroallyl aldehyde <=> cis-3-Chloroacrylic acid. cis-3-Chloroallyl aldehyde + H2O <=> cis-3-Chloroacrylic acid + 2 H+ (R05238, EC 1.2.1.3). Catalysed by aldehyde dehydrogenase (NAD+): ALDH3A2, ALDH2, ALDH16A1.
- Phenylacetaldehyde <=> Phenylacetic acid. Phenylacetaldehyde + NAD+ + H2O <=> Phenylacetic acid + NADH + H+ (R02536, EC 1.2.1.5). Catalysed by aldehyde dehydrogenase (NAD(P)+): ALDH3B1.
- Phenylacetaldehyde <=> Phenylacetic acid. Phenylacetaldehyde + NADP+ + H2O <=> Phenylacetic acid + NADPH + H+ (R02537, EC 1.2.1.5). Catalysed by aldehyde dehydrogenase (NAD(P)+): ALDH3B1.
- cis-2-Chloro-4-carboxymethylenebut-2-en-1,4-olide <=> 2-Chloromaleylacetate. cis-2-Chloro-4-carboxymethylenebut-2-en-1,4-olide + H2O <=> 2-Chloromaleylacetate (R05511, EC 3.1.1.45). Catalysed by carboxymethylenebutenolidase: 116834339.
- trans-4-Carboxymethylenebut-2-en-4-olide <=> 2-Maleylacetate. trans-4-Carboxymethylenebut-2-en-4-olide + H2O <=> 2-Maleylacetate (R06838, EC 3.1.1.45). Catalysed by carboxymethylenebutenolidase: 116834339.
- 2,5-Dichloro-carboxymethylenebut-2-en-4-olide <=> 2,5-Dichloro-4-oxohex-2-enedioate. 2,5-Dichloro-carboxymethylenebut-2-en-4-olide + H2O <=> 2,5-Dichloro-4-oxohex-2-enedioate (R06835, EC 3.1.1.45). Catalysed by carboxymethylenebutenolidase: 116834339.
- 1-Hydroxymethylnaphthalene <=> 1-Naphthaldehyde. 1-Hydroxymethylnaphthalene + NAD+ <=> 1-Naphthaldehyde + NADH + H+ (R06917, EC 1.1.1.1). Catalysed by S-(hydroxymethyl)glutathione dehydrogenase / alcohol dehydrogenase: 116815019.
- (2-Naphthyl)methanol <=> 2-Naphthaldehyde. (2-Naphthyl)methanol + NAD+ <=> 2-Naphthaldehyde + NADH + H+ (R06927, EC 1.1.1.1). Catalysed by S-(hydroxymethyl)glutathione dehydrogenase / alcohol dehydrogenase: 116815019.
- 2,4-Diamino-6-nitrotoluene <=> 4-Acetamido-2-amino-6-nitrotoluene. 2,4-Diamino-6-nitrotoluene + Acetyl-CoA <=> 4-Acetamido-2-amino-6-nitrotoluene + CoA (R08036, EC 2.3.1.5). Catalysed by arylamine N-acetyltransferase: 116816708, NAT1 (116816709).
- Citronellyl-CoA <=> Geranoyl-CoA. Citronellyl-CoA + Acceptor <=> Geranoyl-CoA + Reduced acceptor (R08089, EC 1.3.99.-). Catalysed by citronellyl-CoA dehydrogenase: 116827644.
- 5-Fluoromuconolactone <=> 2-Maleylacetate. 5-Fluoromuconolactone + H2O <=> 2-Maleylacetate + Hydrofluoric acid (R08120, EC 3.1.1.45). Catalysed by carboxymethylenebutenolidase: 116834339.
- 4-Fluoromuconolactone <=> 2-Maleylacetate. 4-Fluoromuconolactone + H2O <=> 2-Maleylacetate + Hydrofluoric acid (R08121, EC 3.1.1.45). Catalysed by carboxymethylenebutenolidase: 116834339.
- L-Fucose <=> L-Fucono-1,5-lactone. L-Fucose + NAD+ <=> L-Fucono-1,5-lactone + NADH + H+ (R08926, EC 1.1.1.122). Catalysed by D-threo-aldose 1-dehydrogenase: HSD17B14 (116840045).
- L-Fuconate <=> 2-Dehydro-3-deoxy-L-fuconate. L-Fuconate <=> 2-Dehydro-3-deoxy-L-fuconate + H2O (R03688, EC 4.2.1.68). Catalysed by L-fuconate dehydratase: ENOSF1 (116831985).
- 2,3,5-Trichlorodienelactone <=> 2,3,5-Trichloromaleylacetate. 2,3,5-Trichlorodienelactone + H2O <=> 2,3,5-Trichloromaleylacetate (R09136, EC 3.1.1.45). Catalysed by carboxymethylenebutenolidase: 116834339.
- 3-Chloro-2-methyldienelactone <=> 3-Chloro-2-methylmaleylacetate. 3-Chloro-2-methyldienelactone + H2O <=> 3-Chloro-2-methylmaleylacetate (R09220, EC 3.1.1.45). Catalysed by carboxymethylenebutenolidase: 116834339.
- 2-Chloro-5-methyl-cis-dienelactone <=> 2-Chloro-5-methylmaleylacetate. 2-Chloro-5-methyl-cis-dienelactone + H2O <=> 2-Chloro-5-methylmaleylacetate (R09222, EC 3.1.1.45). Catalysed by carboxymethylenebutenolidase: 116834339.

Other genes on the map:
- AMACR (116815127): alpha-methylacyl-CoA racemase [K01796; EC 5.1.99.4]
- PDHX (116819164): dihydrolipoamide dehydrogenase-binding protein of pyruvate dehydrogenase complex [K13997]

This pathway is Microbial metabolism in diverse environments - Chelonoidis abingdonii (Abingdon island giant tortoise).
KEGG pathway cabi01120
Class: Pathway map

Modules complete in this genome:
- Pentose phosphate pathway (Pentose phosphate cycle) (M00004)
- Pentose phosphate pathway, oxidative phase, glucose-6P => ribulose-5P (M00006)
- Pentose phosphate pathway, non-oxidative phase, fructose-6P => ribose-5P (M00007)
